AGORA2 Streptococcus mutans TCI 256: Tetrahydrobiopterin metabolism
Organism: Streptococcus mutans TCI 256
3 reactions and 3 genes.

1. 6, 7-Dihydropteridine Reductase, EC 1.5.1.34
   6,7-dihydrobiopterin + H+ + NADH -> NAD+ + 5,6,7,8-tetrahydrobiopterin  (cytosol)
   Genes: KAU_RS0107160 or KAU_RS0105620

2. GTP Cyclohydrolase I, EC 3.5.4.16
   GTP + H2O -> 7,8-dihydroneopterin 3-triphosphate(4-) + Formate + H+  (cytosol)
   Genes: KAU_RS0104340

3. NADPH:6, 7-Dihydropteridine Oxidoreductase Ec:1.5.1.34
   6,7-dihydrobiopterin + H+ + NADPH -> NADP+ + 5,6,7,8-tetrahydrobiopterin  (cytosol)
   Genes: KAU_RS0105620 or KAU_RS0107160